Nicotinate and nicotinamide metabolism in Gardnerella vaginalis
Subsystem of 2702.523 (emmamglass/bacterialvaginosis_interactions), a genome-scale metabolic model of Gardnerella vaginalis. It holds 12 reactions and 13 genes.
The model file names no subsystems; reactions are grouped by the subsystem or pathway that their identifiers have in BiGG, VMH, KEGG or MetaCyc, so a group may be only a fragment of its pathway.
Gene identifiers with a prefix, such as gvg:HMPREF0421_20594, appear to be sequence matches in KEGG and can belong to other species.

reaction | equation | compartment | EC | gene rule | PMID
Rxnbwi-19.X | ATP + NAD <-> NADP + ADP + H+ | cytosol | 2.7.1.23 | gvg:HMPREF0421_20594 | -
NAD diphosphatase | H2O + NAD -> AMP + 2 H+ + Nicotinamide ribonucleotide | cytosol | 3.6.1.22, 3.6.1.9 | poc:NCTC13071_01717 | -
Nicotinamide-D-ribonucleotide amidohydrolase | Nicotinamide ribonucleotide + H2O <-> NH3 + Nicotinate ribonucleotide | cytosol | 3.5.1.42 | gvg:HMPREF0421_20869 | -
Nicotinate Phosphoribosyltransferase | Nicotinate ribonucleotide + PPi <-> Niacin + PRPP | cytosol | 2.4.2.11 | gvh:HMPREF9231_0401 or aaxa:NCTC10138_01451 | -
Nicotinamidase | Nicotinamide + H2O <-> NH3 + Niacin | cytosol | 3.5.1.19, 3.5.1.4 | tep:TepRe1_1603 | -
Deamino-NAD+ nucleotidohydrolase | H2O + Deamido-NAD <-> AMP + 2 H+ + Nicotinate ribonucleotide | cytosol | 3.6.1.22, 3.6.1.9 | poc:NCTC13071_01717 | -
Atp:Nicotinamide-Nucleotide Adenylyltransferase, Nucleus | ATP + Nicotinate ribonucleotide -> PPi + Deamido-NAD | cytosol | 2.7.7.1, 2.7.7.18 | gvh:HMPREF9231_0707 or mul:MUL_3692 | -
Nad(+) Synthase (Glutamine-Hydrolysing) | Deamido-NAD + H2O + ATP + L-Glutamine -> NAD + PPi + AMP + L-Glutamate + 2 H+ | cytosol | 6.3.5.1 | gvg:HMPREF0421_20632 | -
Nicotinate D-ribonucleotide phosphohydrolase | H2O + Nicotinate ribonucleotide -> Nicotinate D-ribonucleoside + Phosphate | cytosol | 3.1.3.5 | bih:BIP78_1623 | -
Atp:Nicotinamide-Nucleotide Adenylyltransferase, Nucleus | ATP + Nicotinamide ribonucleotide <-> NAD + PPi | cytosol | 2.7.7.1, 2.7.7.18 | gvh:HMPREF9231_0707 or mul:MUL_3692 | -
Nicotinamide ribonucleotide phosphohydrolase | H2O + Nicotinamide ribonucleotide <-> Phosphate + N-Ribosylnicotinamide | cytosol | 3.1.3.5 | bih:BIP78_1623 | -
N-ribosylnicotinamide ribohydrolase | N-Ribosylnicotinamide + H2O -> beta-D-Ribofuranose + H+ + Nicotinamide | cytosol | 3.2.2.-, 3.2.2.1 | tta:Theth_1215 or gvg:HMPREF0421_21146 or gvh:HMPREF9231_1032 | -

Genes: gvh:HMPREF9231_0401, aaxa:NCTC10138_01451, gvg:HMPREF0421_20869, tep:TepRe1_1603, gvg:HMPREF0421_20632, gvg:HMPREF0421_20594, poc:NCTC13071_01717, tta:Theth_1215, gvg:HMPREF0421_21146, gvh:HMPREF9231_1032, gvh:HMPREF9231_0707, mul:MUL_3692, bih:BIP78_1623